Arachidonic acid metabolism in Pantoea ananatis PA13
Subsystem of Path2Models BMID000000142602, a genome-scale metabolic model of Pantoea ananatis PA13. It holds 4 reactions and 5 genes.
The model assigns no subsystems; reactions are grouped by the KEGG pathway of their KEGG reaction, so a group may be only a fragment of its pathway. Arrows are two-way because the pipeline did not curate directions.

1. Glutathione: 15-HPETE oxidoreductase, EC 1.11.1.9
   15(S)-HPETE(1-) + 2 glutathione <=> glutathione disulfide(2-) + H2O + 15(S)-HETE(1-)  (intracellular)
   Genes: PAGR_RS12290 [PAGR_g2405] or PAGR_RS12835 [PAGR_g2514]

2. Glutathione: 5-HPETE oxidoreductase, EC 1.11.1.9
   2 glutathione + 5(S)-HPTE <=> glutathione disulfide(2-) + H2O + 5-hydroxy-6E,8Z,11Z,14Z-icosatetraenoate  (intracellular)
   Genes: PAGR_RS12290 [PAGR_g2405] or PAGR_RS12835 [PAGR_g2514]

3. Phosphatidylcholine 2-acylhydrolase, EC 3.1.1.4
   arachidonate + 1-acylglycerophosphocholine <=> a 1,2-diacyl-sn-glycero-3-phosphocholine + H2O  (intracellular)
   Genes: pldA [PAGR_g4102]

4. (5-Glutamyl)-peptide:amino-acid 5-glutamyltransferase, EC 2.3.2.2
   H(+) + an L-amino acid + leukotriene C4 <=> 5-L-glutamyl amino acid + leukotriene D4  (intracellular)
   Genes: ggt [PAGR_g0325] or PAGR_RS17130 [PAGR_g3342]